One subsystem of 279808.8 (emmamglass/PATHGENN), a genome-scale metabolic model of Staphylococcus haemolyticus JCSC1435: 8 reactions and 22 genes.
The model file names no subsystems; reactions are grouped by the subsystem or pathway that their identifiers have in BiGG, VMH, KEGG or MetaCyc, so a group may be only a fragment of its pathway.
The model names genes by KEGG entries, such as sha:SH0552. These are probably homologs, not this organism's own genes.

1. Glycolaldehyde Dehydrogenase, EC 1.2.1.21
   Glycolaldehyde + H2O + NAD → Glycolate + NADH + 2 H+  (cytosol)
   Genes: sha:SH0552

2. Glycolate dehydrogenase (NAD), EC 1.1.1.26, 1.1.1.29, 1.1.99.14
   NAD + Glycolate ⇌ NADH + Glyoxalate + H+  (cytosol)
   Genes: sha:SH0070 or sha:SH2023 or sha:SH0752

3. 2-Keto-4-Hydroxyglutaric Aldolase, EC 4.1.3.16, 4.1.3.42
   4-Hydroxy-2-oxoglutarate ⇌ Glyoxalate + Pyruvate  (cytosol)
   Genes: sha:SH2651

4. Aminomethyltransferase, EC 1.4.4.2, 1.8.1.4, 2.1.2.10
   NAD + Glycine + Tetrahydrofolate ⇌ 5-10-Methylenetetrahydrofolate + NADH + CO2 + NH3  (cytosol)
   Genes: sha:SH1397 or sha:SH0227 or sha:SH1379 or sha:SH1380 or sha:SH1381 or sha:SH0266 or sha:SH1856 or sha:SH0223 or sha:SH2051

5. CAT, EC 1.11.1.21, 1.11.1.6
   2 H2O2 → 2 H2O + O2  (cytosol)
   Genes: rsa:RSal33209_0845 or sha:SH1573

6. (3R)-3-Hydroxybutanoyl-CoA hydro-lyase, EC 4.2.1.55
   (R)-3-Hydroxybutanoyl-CoA ⇌ Crotonyl-CoA + H2O  (cytosol)
   Genes: ggh:GHH_c22030

7. Phosphoglycolate Phosphatase, Glyoxysomal, EC 3.1.3.18
   2-Phosphoglycolate + H2O → Phosphate + Glycolate  (cytosol)
   Genes: osp:Odosp_3265 or sha:SH2437 or ere:EUBREC_0355 or sag:SAG0704

8. Nad+ Oxidoreductase, EC 1.17.1.9, 1.2.1.2
   NAD + Formate → NADH + CO2  (cytosol)
   Genes: sha:SH0748

Subsystem: Glyoxylate and dicarboxylate metabolism